One subsystem of Path2Models BMID000000141125, a genome-scale metabolic model of Haliscomenobacter hydrossis (strain ATCC 27775 / DSM 1100 / LMG 10767 / O): 4 reactions and 2 genes.
The model assigns no subsystems; reactions are grouped by the KEGG pathway of their KEGG reaction, so a group may be only a fragment of its pathway. Arrows are two-way because the pipeline did not curate directions.

- 2-Hydroxy-cis-hex-2,4-dienoate + H2O <-> 4-hydroxy-2-oxohexanoate in the intracellular. R05297 (EC 4.2.1.132, 4.2.1.80), no gene assigned.
- pyruvate + propanal <-> 4-hydroxy-2-oxohexanoate in the intracellular. R05298 (EC 4.1.3.-, 4.1.3.39), no gene assigned.
- H(+) + NADH(2-) + acetyl-CoA(4-) <-> CoA + acetaldehyde + NAD(+) in the intracellular. acetaldehyde:NAD+ oxidoreductase (CoA-acetylating) (EC 1.2.1.10), encoded by MetaCyc_GI21_4506_MONOMER.
- pyruvate + acetaldehyde <-> 4-hydroxy-2-oxopentanoate in the intracellular. 4-hydroxy-2-oxopentanoate pyruvate-lyase (acetaldehyde-forming) (EC 4.1.3.39), encoded by MetaCyc_GI21_5661_MONOMER.

Genes: MetaCyc_GI21_4506_MONOMER, MetaCyc_GI21_5661_MONOMER

Subsystem: Xylene degradation